SRR9275549.asm1 (Gibbons-Lab/2021_microbiome_course_data): Fructose and mannose metabolism
Organism: an organism or community that the file does not name
6 reactions and 8 genes.
The model file names no subsystems; reactions are grouped by the subsystem or pathway that their identifiers have in BiGG, VMH, KEGG or MetaCyc, so a group may be only a fragment of its pathway.

- CTP + D-Fructose 6-phosphate -> CDP + D-Fructose 1,6-bisphosphate + H+ in the cytosol. CD6P, encoded by k141_48_71.
- D-Fructose 1-phosphate <-> Dihydroxyacetone phosphate + D-Glyceraldehyde in the cytosol. D Fructose 1 phosphate D glyceraldehyde 3 phosphate lyase (EC 4.1.2.13), encoded by k141_97_55.
- D-Fructose 6-phosphate + ITP -> D-Fructose 1,6-bisphosphate + H+ + IDP in the cytosol. ID6P, encoded by k141_48_71.
- GTP + H+ + D-Mannose 1-phosphate -> GDP-D-mannose + Diphosphate in the cytosol. Mannose 1 phosphate guanylyltransferase (EC 2.7.7.13), encoded by k141_155_112 or k141_164_34 or k141_23_83.
- Nicotinamide adenine dinucleotide + D-Sorbitol -> D-Fructose + H+ + Nicotinamide adenine dinucleotide - reduced in the cytosol. D sorbitol dehydrogenase  D fructose producing (EC 1.1.1.14, 1.1.1.15), encoded by k141_22_5 or k141_78_12 or k141_87_62.
- D-Fructose 6-phosphate + UTP -> D-Fructose 1,6-bisphosphate + H+ + UDP in the cytosol. UTP:D-fructose-6-phosphate 1-phosphotransferase EC:2.7.1.11, encoded by k141_48_71.

Genes: k141_48_71, k141_97_55, k141_155_112, k141_164_34, k141_23_83, k141_22_5, k141_78_12, k141_87_62